Cardiolipin Biosynthesis CL(i-15:0/i-15:0/i-16:0/24:0) (PW539784)

Organism: Mus musculus
Category: Metabolic
Propagated by homology from PW451739

Summary
Cardiolipin (CL) is an important component of the inner mitochondrial membrane where it constitutes about 20% of the total lipid composition. It is essential for the optimal function of numerous enzymes that are involved in mitochondrial energy metabolism (Wikipedia). Cardiolipin biosynthesis occurs mainly in the mitochondria, but there also exists an alternative synthesis route for CDP-diacylglycerol that takes place in the endoplasmic reticulum. This second route may supplement this pathway. All membrane-localized enzymes are coloured dark green in the image. First, dihydroxyacetone phosphate (or glycerone phosphate) from glycolysis is used by the cytosolic enzyme glycerol-3-phosphate dehydrogenase [NAD(+)] to synthesize sn-glycerol 3-phosphate. Second, the mitochondrial outer membrane enzyme glycerol-3-phosphate acyltransferase esterifies an acyl-group to the sn-1 position of sn-glycerol 3-phosphate to form 1-acyl-sn-glycerol 3-phosphate (lysophosphatidic acid or LPA). Third, the enzyme 1-acyl-sn-glycerol-3-phosphate acyltransferase converts LPA into phosphatidic acid (PA or 1,2-diacyl-sn-glycerol 3-phosphate) by esterifying an acyl-group to the sn-2 position of the glycerol backbone. PA is then transferred to the inner mitochondrial membrane to continue cardiolipin synthesis. Fourth, magnesium-dependent phosphatidate cytidylyltransferase catalyzes the conversion of PA into CDP-diacylglycerol. Fifth, CDP-diacylglycerol--glycerol-3-phosphate 3-phosphatidyltransferase synthesizes phosphatidylglycerophosphate (PGP). Sixth, phosphatidylglycerophosphatase and protein-tyrosine phosphatase dephosphorylates PGP to form phosphatidylglycerol (PG). Last, cardiolipin synthase catalyzes the synthesis of cardiolipin by transferring a phosphatidyl group from a second CDP-diacylglycerol to PG. It requires a divalent metal cation cofactor.

Reactions among these elements
1. Dihydroxyacetone phosphate + NADH => Glycerol 3-phosphate + NAD; enzyme: Glycerol-3-phosphate dehydrogenase [NAD(+)], cytoplasmic (Gpd1)
2. Isopentadecanoyl-CoA + Glycerol 3-phosphate => Coenzyme A + LysoPA(i-15:0/0:0); enzyme: Glycerol-3-phosphate acyltransferase

Proteins
Glycerol-3-phosphate dehydrogenase [NAD(+)], cytoplasmic (Gpd1, P13707); Glycerol-3-phosphate dehydrogenase [NAD(+)], cytoplasmic (Gpd1, Q5DTS5); 1-Acyl-sn-glycerol-3-phosphate acyltransferase epsilon (Agpat5, Q9D1E8); 1-acyl-sn-glycerol-3-phosphate acyltransferase epsilon (Agpat5, Q8CGN6); Phosphatidate cytidylyltransferase 2 (Cds2, Q99L43); Phosphatidate cytidylyltransferase 2 (Cds2, Q6NSU1); CDP-diacylglycerol--glycerol-3-phosphate 3-phosphatidyltransferase, mitochondrial (Pgs1, Q8BHF7); CDP-diacylglycerol--glycerol-3-phosphate 3-phosphatidyltransferase, mitochondrial (Pgs1, Q8R4R7); Phosphatidylglycerophosphatase and protein-tyrosine phosphatase 1 (Ptpmt1, Q66GT5); Phosphatidylglycerophosphatase and protein-tyrosine phosphatase 1 (Ptpmt1, Q9D622); Glycerol-3-phosphate acyltransferase; Cardiolipin synthase

Genes in the diagram
Gpam, Crls1

Metabolites
CDP-DG(i-15:0/i-15:0); Coenzyme A; Cytidine monophosphate; Cytidine triphosphate; Dihydroxyacetone phosphate; Glycerol 3-phosphate; Hydrogen Ion; Isopentadecanoyl-CoA; LysoPA(i-15:0/0:0); NAD; NADH; PA(i-15:0/i-15:0); PG(16:0/16:0); Phosphate; Pyrophosphate; Water